Pathway: Fatty acid metabolism - Sulfitobacter faviae
KEGG pathway sfav01212
Organism: Sulfitobacter faviae (Prokaryotes > Bacteria > Alphaproteobacteria > Sulfitobacter)
Genes are placed on KEGG's reference pathway by orthology. The organism may not use every step.
Class: Pathway map

Fatty acid biosynthesis, elongation (module M00083, complete in this genome)
(1) Acetyl-[acyl-carrier protein] + Malonyl-[acyl-carrier protein] => Acetoacetyl-[acp]. Acetyl-[acyl-carrier protein] + Malonyl-[acyl-carrier protein] <=> Acetoacetyl-[acp] + CO2 + Acyl-carrier protein (R04355, EC 2.3.1.179, 2.3.1.41). Catalysed by 3-oxoacyl-[acyl-carrier-protein] synthase I: fabB (PL335_11155); 3-oxoacyl-[acyl-carrier-protein] synthase II: fabF (PL335_09200).
(2) Acetoacetyl-[acp] => (3R)-3-Hydroxybutanoyl-[acyl-carrier protein]. (3R)-3-Hydroxybutanoyl-[acyl-carrier protein] + NADP+ <=> Acetoacetyl-[acp] + NADPH + H+ (R04533, EC 1.1.1.100). Catalysed by 3-oxoacyl-[acyl-carrier protein] reductase: PL335_05805, fabG (PL335_09215).
(3) (3R)-3-Hydroxybutanoyl-[acyl-carrier protein] => But-2-enoyl-[acyl-carrier protein]. (3R)-3-Hydroxybutanoyl-[acyl-carrier protein] <=> But-2-enoyl-[acyl-carrier protein] + H2O (R04428, EC 4.2.1.59). Catalysed by 3-hydroxyacyl-[acyl-carrier protein] dehydratase / trans-2-decenoyl-[acyl-carrier protein] isomerase: fabA (PL335_11140); 3-hydroxyacyl-[acyl-carrier-protein] dehydratase: fabZ (PL335_06760).
(4) But-2-enoyl-[acyl-carrier protein] => Butyryl-[acp]. Butyryl-[acp] + NAD+ <=> But-2-enoyl-[acyl-carrier protein] + NADH + H+ (R04429, EC 1.3.1.9). Catalysed by enoyl-[acyl-carrier protein] reductase I: fabI (PL335_08640), PL335_11160. Alternatively: Butyryl-[acp] + NADP+ <=> But-2-enoyl-[acyl-carrier protein] + NADPH + H+ (R04430, EC 1.3.1.10). Catalysed by enoyl-[acyl-carrier protein] reductase I: fabI, PL335_11160.
(5) Butyryl-[acp] + Malonyl-[acyl-carrier protein] => 3-Oxohexanoyl-[acp]. Butyryl-[acp] + Malonyl-[acyl-carrier protein] <=> 3-Oxohexanoyl-[acp] + CO2 + Acyl-carrier protein (R04952, EC 2.3.1.179, 2.3.1.41). Catalysed by 3-oxoacyl-[acyl-carrier-protein] synthase I: fabB; 3-oxoacyl-[acyl-carrier-protein] synthase II: fabF.
(6) 3-Oxohexanoyl-[acp] => (3R)-3-Hydroxyhexanoyl-[acyl-carrier protein]. (3R)-3-Hydroxyhexanoyl-[acyl-carrier protein] + NADP+ <=> 3-Oxohexanoyl-[acp] + NADPH + H+ (R04953, EC 1.1.1.100). Catalysed by 3-oxoacyl-[acyl-carrier protein] reductase: PL335_05805, fabG.
(7) (3R)-3-Hydroxyhexanoyl-[acyl-carrier protein] => trans-Hex-2-enoyl-[acp]. (3R)-3-Hydroxyhexanoyl-[acyl-carrier protein] <=> trans-Hex-2-enoyl-[acp] + H2O (R04954, EC 4.2.1.59). Catalysed by 3-hydroxyacyl-[acyl-carrier protein] dehydratase / trans-2-decenoyl-[acyl-carrier protein] isomerase: fabA; 3-hydroxyacyl-[acyl-carrier-protein] dehydratase: fabZ.
(8) trans-Hex-2-enoyl-[acp] => Hexanoyl-[acp]. Hexanoyl-[acp] + NAD+ <=> trans-Hex-2-enoyl-[acp] + NADH + H+ (R04955, EC 1.3.1.9). Catalysed by enoyl-[acyl-carrier protein] reductase I: fabI, PL335_11160. Alternatively: Hexanoyl-[acp] + NADP+ <=> trans-Hex-2-enoyl-[acp] + NADPH + H+ (R04956, EC 1.3.1.10). Catalysed by enoyl-[acyl-carrier protein] reductase I: fabI, PL335_11160.
(9) Hexanoyl-[acp] + Malonyl-[acyl-carrier protein] => 3-Oxooctanoyl-[acp]. Hexanoyl-[acp] + Malonyl-[acyl-carrier protein] <=> 3-Oxooctanoyl-[acp] + CO2 + Acyl-carrier protein (R04957, EC 2.3.1.179, 2.3.1.41). Catalysed by 3-oxoacyl-[acyl-carrier-protein] synthase I: fabB; 3-oxoacyl-[acyl-carrier-protein] synthase II: fabF.
(10) 3-Oxooctanoyl-[acp] => (3R)-3-Hydroxyoctanoyl-[acyl-carrier protein]. (3R)-3-Hydroxyoctanoyl-[acyl-carrier protein] + NADP+ <=> 3-Oxooctanoyl-[acp] + NADPH + H+ (R04536, EC 1.1.1.100). Catalysed by 3-oxoacyl-[acyl-carrier protein] reductase: PL335_05805, fabG.
(11) (3R)-3-Hydroxyoctanoyl-[acyl-carrier protein] => trans-Oct-2-enoyl-[acp]. (3R)-3-Hydroxyoctanoyl-[acyl-carrier protein] <=> trans-Oct-2-enoyl-[acp] + H2O (R04537, EC 4.2.1.59). Catalysed by 3-hydroxyacyl-[acyl-carrier protein] dehydratase / trans-2-decenoyl-[acyl-carrier protein] isomerase: fabA; 3-hydroxyacyl-[acyl-carrier-protein] dehydratase: fabZ.
(12) trans-Oct-2-enoyl-[acp] => Octanoyl-[acp]. Octanoyl-[acp] + NAD+ <=> trans-Oct-2-enoyl-[acp] + NADH + H+ (R04958, EC 1.3.1.9). Catalysed by enoyl-[acyl-carrier protein] reductase I: fabI, PL335_11160. Alternatively: Octanoyl-[acp] + NADP+ <=> trans-Oct-2-enoyl-[acp] + NADPH + H+ (R04959, EC 1.3.1.10). Catalysed by enoyl-[acyl-carrier protein] reductase I: fabI, PL335_11160.
(13) Octanoyl-[acp] + Malonyl-[acyl-carrier protein] => 3-Oxodecanoyl-[acp]. Octanoyl-[acp] + Malonyl-[acyl-carrier protein] <=> 3-Oxodecanoyl-[acp] + CO2 + Acyl-carrier protein (R04960, EC 2.3.1.179, 2.3.1.41). Catalysed by 3-oxoacyl-[acyl-carrier-protein] synthase I: fabB; 3-oxoacyl-[acyl-carrier-protein] synthase II: fabF.
(14) 3-Oxodecanoyl-[acp] => (3R)-3-Hydroxydecanoyl-[acyl-carrier protein]. (3R)-3-Hydroxydecanoyl-[acyl-carrier protein] + NADP+ <=> 3-Oxodecanoyl-[acp] + NADPH (R04534, EC 1.1.1.100). Catalysed by 3-oxoacyl-[acyl-carrier protein] reductase: PL335_05805, fabG.
(15) (3R)-3-Hydroxydecanoyl-[acyl-carrier protein] => trans-Dec-2-enoyl-[acp]. (3R)-3-Hydroxydecanoyl-[acyl-carrier protein] <=> trans-Dec-2-enoyl-[acp] + H2O (R04535, EC 4.2.1.59). Catalysed by 3-hydroxyacyl-[acyl-carrier protein] dehydratase / trans-2-decenoyl-[acyl-carrier protein] isomerase: fabA; 3-hydroxyacyl-[acyl-carrier-protein] dehydratase: fabZ.
(16) trans-Dec-2-enoyl-[acp] => Decanoyl-[acp]. Decanoyl-[acp] + NAD+ <=> trans-Dec-2-enoyl-[acp] + NADH + H+ (R04961, EC 1.3.1.9). Catalysed by enoyl-[acyl-carrier protein] reductase I: fabI, PL335_11160. Alternatively: Decanoyl-[acp] + NADP+ <=> trans-Dec-2-enoyl-[acp] + NADPH + H+ (R04962, EC 1.3.1.10). Catalysed by enoyl-[acyl-carrier protein] reductase I: fabI, PL335_11160.
(17) Decanoyl-[acp] + Malonyl-[acyl-carrier protein] => 3-Oxododecanoyl-[acp]. Decanoyl-[acp] + Malonyl-[acyl-carrier protein] <=> 3-Oxododecanoyl-[acp] + CO2 + Acyl-carrier protein (R04963, EC 2.3.1.179, 2.3.1.41). Catalysed by 3-oxoacyl-[acyl-carrier-protein] synthase I: fabB; 3-oxoacyl-[acyl-carrier-protein] synthase II: fabF.
(18) 3-Oxododecanoyl-[acp] => (3R)-3-Hydroxydodecanoyl-[acyl-carrier protein]. (3R)-3-Hydroxydodecanoyl-[acyl-carrier protein] + NADP+ <=> 3-Oxododecanoyl-[acp] + NADPH + H+ (R04964, EC 1.1.1.100). Catalysed by 3-oxoacyl-[acyl-carrier protein] reductase: PL335_05805, fabG.
(19) (3R)-3-Hydroxydodecanoyl-[acyl-carrier protein] => trans-Dodec-2-enoyl-[acp]. (3R)-3-Hydroxydodecanoyl-[acyl-carrier protein] <=> trans-Dodec-2-enoyl-[acp] + H2O (R04965, EC 4.2.1.59). Catalysed by 3-hydroxyacyl-[acyl-carrier protein] dehydratase / trans-2-decenoyl-[acyl-carrier protein] isomerase: fabA; 3-hydroxyacyl-[acyl-carrier-protein] dehydratase: fabZ.
(20) trans-Dodec-2-enoyl-[acp] => Dodecanoyl-[acyl-carrier protein]. Dodecanoyl-[acyl-carrier protein] + NAD+ <=> trans-Dodec-2-enoyl-[acp] + NADH + H+ (R04724, EC 1.3.1.9). Catalysed by enoyl-[acyl-carrier protein] reductase I: fabI, PL335_11160. Alternatively: Dodecanoyl-[acyl-carrier protein] + NADP+ <=> trans-Dodec-2-enoyl-[acp] + NADPH + H+ (R04725, EC 1.3.1.10). Catalysed by enoyl-[acyl-carrier protein] reductase I: fabI, PL335_11160.
(21) Dodecanoyl-[acyl-carrier protein] + Malonyl-[acyl-carrier protein] => 3-Oxotetradecanoyl-[acp]. Dodecanoyl-[acyl-carrier protein] + Malonyl-[acyl-carrier protein] <=> 3-Oxotetradecanoyl-[acp] + CO2 + Acyl-carrier protein (R04726, EC 2.3.1.179, 2.3.1.41). Catalysed by 3-oxoacyl-[acyl-carrier-protein] synthase I: fabB; 3-oxoacyl-[acyl-carrier-protein] synthase II: fabF.
(22) 3-Oxotetradecanoyl-[acp] => (3R)-3-Hydroxytetradecanoyl-[acyl-carrier protein]. (3R)-3-Hydroxytetradecanoyl-[acyl-carrier protein] + NADP+ <=> 3-Oxotetradecanoyl-[acp] + NADPH + H+ (R04566, EC 1.1.1.100). Catalysed by 3-oxoacyl-[acyl-carrier protein] reductase: PL335_05805, fabG.
(23) (3R)-3-Hydroxytetradecanoyl-[acyl-carrier protein] => trans-Tetradec-2-enoyl-[acp]. (3R)-3-Hydroxytetradecanoyl-[acyl-carrier protein] <=> trans-Tetradec-2-enoyl-[acp] + H2O (R04568, EC 4.2.1.59). Catalysed by 3-hydroxyacyl-[acyl-carrier protein] dehydratase / trans-2-decenoyl-[acyl-carrier protein] isomerase: fabA; 3-hydroxyacyl-[acyl-carrier-protein] dehydratase: fabZ.
(24) trans-Tetradec-2-enoyl-[acp] => Tetradecanoyl-[acp]. Tetradecanoyl-[acp] + NAD+ <=> trans-Tetradec-2-enoyl-[acp] + NADH + H+ (R04966, EC 1.3.1.9). Catalysed by enoyl-[acyl-carrier protein] reductase I: fabI, PL335_11160. Alternatively: Tetradecanoyl-[acp] + NADP+ <=> trans-Tetradec-2-enoyl-[acp] + NADPH + H+ (R04967, EC 1.3.1.10). Catalysed by enoyl-[acyl-carrier protein] reductase I: fabI, PL335_11160.
(25) Tetradecanoyl-[acp] + Malonyl-[acyl-carrier protein] => 3-Oxohexadecanoyl-[acp]. Tetradecanoyl-[acp] + Malonyl-[acyl-carrier protein] <=> 3-Oxohexadecanoyl-[acp] + CO2 + Acyl-carrier protein (R04968, EC 2.3.1.179, 2.3.1.41). Catalysed by 3-oxoacyl-[acyl-carrier-protein] synthase I: fabB; 3-oxoacyl-[acyl-carrier-protein] synthase II: fabF.
(26) 3-Oxohexadecanoyl-[acp] => (3R)-3-Hydroxypalmitoyl-[acyl-carrier protein]. (3R)-3-Hydroxypalmitoyl-[acyl-carrier protein] + NADP+ <=> 3-Oxohexadecanoyl-[acp] + NADPH + H+ (R04543, EC 1.1.1.100). Catalysed by 3-oxoacyl-[acyl-carrier protein] reductase: PL335_05805, fabG.
(27) (3R)-3-Hydroxypalmitoyl-[acyl-carrier protein] => trans-Hexadec-2-enoyl-[acp]. (3R)-3-Hydroxypalmitoyl-[acyl-carrier protein] <=> trans-Hexadec-2-enoyl-[acp] + H2O (R04544, EC 4.2.1.59). Catalysed by 3-hydroxyacyl-[acyl-carrier protein] dehydratase / trans-2-decenoyl-[acyl-carrier protein] isomerase: fabA; 3-hydroxyacyl-[acyl-carrier-protein] dehydratase: fabZ.
(28) trans-Hexadec-2-enoyl-[acp] => Hexadecanoyl-[acp]. Hexadecanoyl-[acp] + NAD+ <=> trans-Hexadec-2-enoyl-[acp] + NADH + H+ (R04969, EC 1.3.1.9). Catalysed by enoyl-[acyl-carrier protein] reductase I: fabI, PL335_11160. Alternatively: Hexadecanoyl-[acp] + NADP+ <=> trans-Hexadec-2-enoyl-[acp] + NADPH + H+ (R04970, EC 1.3.1.10). Catalysed by enoyl-[acyl-carrier protein] reductase I: fabI, PL335_11160.

beta-Oxidation (module M00087, complete in this genome)
(1) Palmitoyl-CoA => trans-Hexadec-2-enoyl-CoA. Palmitoyl-CoA + FAD <=> trans-Hexadec-2-enoyl-CoA + FADH2 (R01279, EC 1.3.8.7, 1.3.8.8). Catalysed by acyl-CoA dehydrogenase: PL335_10740; long-chain-acyl-CoA dehydrogenase: PL335_03560.
(2) trans-Hexadec-2-enoyl-CoA <=> (S)-3-Hydroxyhexadecanoyl-CoA. (S)-3-Hydroxyhexadecanoyl-CoA <=> trans-Hexadec-2-enoyl-CoA + H2O (R04738, EC 4.2.1.17). Catalysed by 3-hydroxyacyl-CoA dehydrogenase / enoyl-CoA hydratase / 3-hydroxybutyryl-CoA epimerase: PL335_03545.
(3) (S)-3-Hydroxyhexadecanoyl-CoA <=> 3-Oxopalmitoyl-CoA. (S)-3-Hydroxyhexadecanoyl-CoA + NAD+ <=> 3-Oxopalmitoyl-CoA + NADH + H+ (R04737, EC 1.1.1.35). Catalysed by 3-hydroxyacyl-CoA dehydrogenase / enoyl-CoA hydratase / 3-hydroxybutyryl-CoA epimerase: PL335_03545; 3-hydroxyacyl-CoA dehydrogenase: PL335_13125.
(4) 3-Oxopalmitoyl-CoA <=> Tetradecanoyl-CoA + Acetyl-CoA. Tetradecanoyl-CoA + Acetyl-CoA <=> CoA + 3-Oxopalmitoyl-CoA (R03991, EC 2.3.1.16). Catalysed by acetyl-CoA acyltransferase: PL335_13120.
(5) Tetradecanoyl-CoA => trans-Tetradec-2-enoyl-CoA. Tetradecanoyl-CoA + FAD <=> trans-Tetradec-2-enoyl-CoA + FADH2 (R03990, EC 1.3.8.7, 1.3.8.8). Catalysed by acyl-CoA dehydrogenase: PL335_10740; long-chain-acyl-CoA dehydrogenase: PL335_03560.
(6) trans-Tetradec-2-enoyl-CoA <=> (S)-3-Hydroxytetradecanoyl-CoA. (S)-3-Hydroxytetradecanoyl-CoA <=> trans-Tetradec-2-enoyl-CoA + H2O (R04740, EC 4.2.1.17). Catalysed by 3-hydroxyacyl-CoA dehydrogenase / enoyl-CoA hydratase / 3-hydroxybutyryl-CoA epimerase: PL335_03545.
(7) (S)-3-Hydroxytetradecanoyl-CoA <=> 3-Oxotetradecanoyl-CoA. (S)-3-Hydroxytetradecanoyl-CoA + NAD+ <=> 3-Oxotetradecanoyl-CoA + NADH (R04739, EC 1.1.1.35). Catalysed by 3-hydroxyacyl-CoA dehydrogenase / enoyl-CoA hydratase / 3-hydroxybutyryl-CoA epimerase: PL335_03545; 3-hydroxyacyl-CoA dehydrogenase: PL335_13125.
(8) 3-Oxotetradecanoyl-CoA <=> Lauroyl-CoA + Acetyl-CoA. Lauroyl-CoA + Acetyl-CoA <=> CoA + 3-Oxotetradecanoyl-CoA (R03858, EC 2.3.1.16). Catalysed by acetyl-CoA acyltransferase: PL335_13120.
(9) Lauroyl-CoA => 2-trans-Dodecenoyl-CoA. Lauroyl-CoA + FAD <=> 2-trans-Dodecenoyl-CoA + FADH2 (R03857, EC 1.3.8.7, 1.3.8.8). Catalysed by acyl-CoA dehydrogenase: PL335_10740; long-chain-acyl-CoA dehydrogenase: PL335_03560.
(10) 2-trans-Dodecenoyl-CoA <=> (S)-3-Hydroxydodecanoyl-CoA. (S)-3-Hydroxydodecanoyl-CoA <=> 2-trans-Dodecenoyl-CoA + H2O (R04170, EC 4.2.1.17). Catalysed by 3-hydroxyacyl-CoA dehydrogenase / enoyl-CoA hydratase / 3-hydroxybutyryl-CoA epimerase: PL335_03545.
(11) (S)-3-Hydroxydodecanoyl-CoA <=> 3-Oxododecanoyl-CoA. (S)-3-Hydroxydodecanoyl-CoA + NAD+ <=> 3-Oxododecanoyl-CoA + NADH + H+ (R04741, EC 1.1.1.35). Catalysed by 3-hydroxyacyl-CoA dehydrogenase / enoyl-CoA hydratase / 3-hydroxybutyryl-CoA epimerase: PL335_03545; 3-hydroxyacyl-CoA dehydrogenase: PL335_13125.
(12) 3-Oxododecanoyl-CoA <=> Decanoyl-CoA + Acetyl-CoA. Decanoyl-CoA + Acetyl-CoA <=> CoA + 3-Oxododecanoyl-CoA (R04742, EC 2.3.1.16). Catalysed by acetyl-CoA acyltransferase: PL335_13120.
(13) Decanoyl-CoA => trans-Dec-2-enoyl-CoA. Decanoyl-CoA + FAD <=> trans-Dec-2-enoyl-CoA + FADH2 (R04754, EC 1.3.8.7, 1.3.8.8). Catalysed by acyl-CoA dehydrogenase: PL335_10740; long-chain-acyl-CoA dehydrogenase: PL335_03560.
(14) trans-Dec-2-enoyl-CoA <=> (S)-Hydroxydecanoyl-CoA. (S)-Hydroxydecanoyl-CoA <=> trans-Dec-2-enoyl-CoA + H2O (R04744, EC 4.2.1.17). Catalysed by 3-hydroxyacyl-CoA dehydrogenase / enoyl-CoA hydratase / 3-hydroxybutyryl-CoA epimerase: PL335_03545.
(15) (S)-Hydroxydecanoyl-CoA <=> 3-Oxodecanoyl-CoA. (S)-Hydroxydecanoyl-CoA + NAD+ <=> 3-Oxodecanoyl-CoA + NADH + H+ (R04743, EC 1.1.1.35). Catalysed by 3-hydroxyacyl-CoA dehydrogenase: PL335_13125.
(16) 3-Oxodecanoyl-CoA <=> Octanoyl-CoA + Acetyl-CoA. Octanoyl-CoA + Acetyl-CoA <=> CoA + 3-Oxodecanoyl-CoA (R03778, EC 2.3.1.16). Catalysed by acetyl-CoA acyltransferase: PL335_13120.
(17) Octanoyl-CoA => trans-Oct-2-enoyl-CoA. Octanoyl-CoA + FAD <=> trans-Oct-2-enoyl-CoA + FADH2 (R03777, EC 1.3.8.7, 1.3.8.8). Catalysed by acyl-CoA dehydrogenase: PL335_10740; long-chain-acyl-CoA dehydrogenase: PL335_03560.
(18) trans-Oct-2-enoyl-CoA <=> (S)-3-Hydroxyoctanoyl-CoA. (S)-3-Hydroxyoctanoyl-CoA <=> trans-Oct-2-enoyl-CoA + H2O (R04746, EC 4.2.1.17). Catalysed by 3-hydroxyacyl-CoA dehydrogenase / enoyl-CoA hydratase / 3-hydroxybutyryl-CoA epimerase: PL335_03545.
(19) (S)-3-Hydroxyoctanoyl-CoA <=> 3-Oxooctanoyl-CoA. (S)-3-Hydroxyoctanoyl-CoA + NAD+ <=> 3-Oxooctanoyl-CoA + NADH + H+ (R04745, EC 1.1.1.35). Catalysed by 3-hydroxyacyl-CoA dehydrogenase / enoyl-CoA hydratase / 3-hydroxybutyryl-CoA epimerase: PL335_03545; 3-hydroxyacyl-CoA dehydrogenase: PL335_13125.
(20) 3-Oxooctanoyl-CoA <=> Hexanoyl-CoA + Acetyl-CoA. Hexanoyl-CoA + Acetyl-CoA <=> CoA + 3-Oxooctanoyl-CoA (R04747, EC 2.3.1.16). Catalysed by acetyl-CoA acyltransferase: PL335_13120.
(21) Hexanoyl-CoA => trans-Hex-2-enoyl-CoA. Hexanoyl-CoA + FAD <=> trans-Hex-2-enoyl-CoA + FADH2 (R04751, EC 1.3.8.7, 1.3.8.8). Catalysed by acyl-CoA dehydrogenase: PL335_10740; long-chain-acyl-CoA dehydrogenase: PL335_03560.
(22) trans-Hex-2-enoyl-CoA <=> (S)-Hydroxyhexanoyl-CoA. (S)-Hydroxyhexanoyl-CoA <=> trans-Hex-2-enoyl-CoA + H2O (R04749, EC 4.2.1.17). Catalysed by 3-hydroxyacyl-CoA dehydrogenase / enoyl-CoA hydratase / 3-hydroxybutyryl-CoA epimerase: PL335_03545.
(23) (S)-Hydroxyhexanoyl-CoA <=> 3-Oxohexanoyl-CoA. (S)-Hydroxyhexanoyl-CoA + NAD+ <=> 3-Oxohexanoyl-CoA + NADH + H+ (R04748, EC 1.1.1.35). Catalysed by 3-hydroxyacyl-CoA dehydrogenase / enoyl-CoA hydratase / 3-hydroxybutyryl-CoA epimerase: PL335_03545; 3-hydroxyacyl-CoA dehydrogenase: PL335_13125.
(24) 3-Oxohexanoyl-CoA <=> Butanoyl-CoA + Acetyl-CoA. Acetyl-CoA + Butanoyl-CoA <=> CoA + 3-Oxohexanoyl-CoA (R01177, EC 2.3.1.16, 2.3.1.9). Catalysed by acetyl-CoA C-acetyltransferase: PL335_01925, PL335_03115, PL335_03550, PL335_13120, PL335_14500, PL335_15580, PL335_17025.
(25) Butanoyl-CoA <=> Crotonoyl-CoA. Butanoyl-CoA + FAD <=> FADH2 + Crotonoyl-CoA (R01175, EC 1.3.8.7). Catalysed by acyl-CoA dehydrogenase: PL335_10740.
(26) Crotonoyl-CoA <=> (S)-3-Hydroxybutanoyl-CoA. (S)-3-Hydroxybutanoyl-CoA <=> Crotonoyl-CoA + H2O (R03026, EC 4.2.1.17). Catalysed by 3-hydroxyacyl-CoA dehydrogenase / enoyl-CoA hydratase / 3-hydroxybutyryl-CoA epimerase: PL335_03545.
(27) (S)-3-Hydroxybutanoyl-CoA <=> Acetoacetyl-CoA. (S)-3-Hydroxybutanoyl-CoA + NAD+ <=> Acetoacetyl-CoA + NADH + H+ (R01975, EC 1.1.1.35). Catalysed by 3-hydroxyacyl-CoA dehydrogenase / enoyl-CoA hydratase / 3-hydroxybutyryl-CoA epimerase: PL335_03545; 3-hydroxyacyl-CoA dehydrogenase: PL335_13125.
(28) Acetoacetyl-CoA <=> Acetyl-CoA. 2 Acetyl-CoA <=> CoA + Acetoacetyl-CoA (R00238, EC 2.3.1.16, 2.3.1.9). Catalysed by acetyl-CoA C-acetyltransferase: PL335_01925, PL335_03115, PL335_03550, PL335_13120, PL335_14500, PL335_15580, PL335_17025.

Fatty acid biosynthesis, initiation (module M00082, complete in this genome)
(1) Acetyl-CoA => Malonyl-CoA. ATP + Acetyl-CoA + HCO3- <=> ADP + Orthophosphate + Malonyl-CoA (R00742, EC 6.4.1.2). Catalysed by acetyl-CoA carboxylase, biotin carboxylase subunit: accC (PL335_09330); acetyl-CoA carboxylase carboxyl transferase subunit alpha: PL335_14645; acetyl-CoA carboxylase carboxyl transferase subunit beta: accD (PL335_15005); acetyl-CoA carboxylase biotin carboxyl carrier protein: accB (PL335_09325).
(2) Malonyl-CoA => Malonyl-[acyl-carrier protein]. Malonyl-CoA + Acyl-carrier protein <=> CoA + Malonyl-[acyl-carrier protein] (R01626, EC 2.3.1.39). Catalysed by [acyl-carrier-protein] S-malonyltransferase: fabD (PL335_09220).
(3) From the substrate of step 1: Acetyl-CoA => Acetyl-[acyl-carrier protein]. Reaction R01624. No gene is listed for this step.
(4) Acetyl-[acyl-carrier protein] + Malonyl-[acyl-carrier protein] => Acetoacetyl-[acp]. Reaction R04355 (fabB, fabF), as in step 1 of module M00083.
- Alternative to steps 3-4: Acetyl-CoA + Malonyl-[acyl-carrier protein] => Acetoacetyl-[acp]. Acetyl-CoA + Malonyl-[acyl-carrier protein] <=> Acetoacetyl-[acp] + CoA + CO2 (R10707, EC 2.3.1.180). Catalysed by 3-oxoacyl-[acyl-carrier-protein] synthase III: PL335_08460.

Further reactions
- Hexadecanoic acid => Palmitoyl-CoA. ATP + Hexadecanoic acid + CoA <=> AMP + Palmitoyl-CoA + Diphosphate (R01280, EC 6.2.1.3). Catalysed by long-chain-fatty-acid---CoA ligase: PL335_02155, PL335_12880.
- Hexadecanoyl-[acp] => 3-Oxostearoyl-[acp]. Hexadecanoyl-[acp] + Malonyl-[acyl-carrier protein] <=> 3-Oxostearoyl-[acp] + Acyl-carrier protein + CO2 (R07762, EC 2.3.1.179, 2.3.1.41). Catalysed by 3-oxoacyl-[acyl-carrier-protein] synthase I: fabB; 3-oxoacyl-[acyl-carrier-protein] synthase II: fabF.
- 3-Oxostearoyl-[acp] => (3R)-3-Hydroxyoctadecanoyl-[acyl-carrier protein]. 3-Oxostearoyl-[acp] + NADPH + H+ <=> (3R)-3-Hydroxyoctadecanoyl-[acyl-carrier protein] + NADP+ (R07763, EC 1.1.1.100). Catalysed by 3-oxoacyl-[acyl-carrier protein] reductase: PL335_05805, fabG.
- (3R)-3-Hydroxyoctadecanoyl-[acyl-carrier protein] => (2E)-Octadecenoyl-[acp]. (3R)-3-Hydroxyoctadecanoyl-[acyl-carrier protein] <=> (2E)-Octadecenoyl-[acp] + H2O (R07764, EC 2.3.1.-, 4.2.1.-). Catalysed by 3-hydroxyacyl-[acyl-carrier-protein] dehydratase: fabZ.
- (2E)-Octadecenoyl-[acp] => Octadecanoyl-[acyl-carrier protein]. (2E)-Octadecenoyl-[acp] + NADH + H+ <=> Octadecanoyl-[acyl-carrier protein] + NAD+ (R07765, EC 1.3.1.9). Catalysed by enoyl-[acyl-carrier protein] reductase I: fabI, PL335_11160.

Modules complete in this genome
- beta-Oxidation, acyl-CoA synthesis (M00086)
- Fatty acid biosynthesis, initiation (M00082)
- Fatty acid biosynthesis, elongation (M00083)
- beta-Oxidation (M00087)
